One subsystem of bin20.mdl (vicru93/Community-scale-metabolic-modelling-in-AD), a genome-scale metabolic model of an organism or community that the file does not name: 13 reactions and 17 genes.
The model file names no subsystems; reactions are grouped by the subsystem or pathway that their identifiers have in BiGG, VMH, KEGG or MetaCyc, so a group may be only a fragment of its pathway.

1. ATP:D-ribulose 5-phosphotransferase, EC 2.7.1.16, 2.7.1.47
   ATP + D-Ribulose → ADP + H+ + D-Ribulose5-phosphate  (cytosol)
   Genes: Petrimonas_sp002356435.CDS.930 and Petrimonas_sp002356435.CDS.930_mRNA

2. D-xylose aldose-ketose-isomerase, EC 5.3.1.5
   Xylose ⇌ D-Lyxulose  (cytosol)
   Genes: Petrimonas_sp002356435.CDS.2325 and Petrimonas_sp002356435.CDS.1603

3. ATP:D-xylulose 5-phosphotransferase, EC 2.7.1.17
   ATP + D-Lyxulose → ADP + H+ + D-Xylulose5-phosphate  (cytosol)
   Genes: Petrimonas_sp002356435.CDS.1604 and Petrimonas_sp002356435.CDS.1604_mRNA

4. D-Galacturonate aldose-ketose-isomerase, EC 5.3.1.12
   D-Galacturonate ⇌ D-Tagaturonate  (cytosol)
   Genes: Petrimonas_sp002356435.CDS.2522 and Petrimonas_sp002356435.CDS.2522_mRNA

5. D-Galacturonate aldose-ketose-isomerase, EC 5.3.1.12
   galacturonate ⇌ D-Tagaturonate  (cytosol)
   Genes: Petrimonas_sp002356435.CDS.2522 and Petrimonas_sp002356435.CDS.2522_mRNA

6. ATP:L-ribulose 5-phosphotransferase, EC 2.7.1.16
   ATP + L-Ribulose → ADP + H+ + L-ribulose-5-phosphate  (cytosol)
   Genes: Petrimonas_sp002356435.CDS.930 and Petrimonas_sp002356435.CDS.930_mRNA

7. ATP:L-xylulose 1-phosphotransferase, EC 2.7.1.5
   ATP + L-Lyxulose → ADP + H+ + L-Xylulose 1-phosphate  (cytosol)
   Genes: Petrimonas_sp002356435.CDS.93_mRNA and Petrimonas_sp002356435.CDS.93

8. D-Mannonate:NAD+ 5-oxidoreductase, EC 1.1.1.57
   NAD + D-Mannonate ⇌ NADH + H+ + D-Fructuronate  (cytosol)
   Genes: Petrimonas_sp002356435.CDS.2506 and Petrimonas_sp002356435.CDS.2506_mRNA

9. D-glucuronate aldose-ketose-isomerase, EC 5.3.1.12
   Glucuronate ⇌ D-Fructuronate  (cytosol)
   Genes: Petrimonas_sp002356435.CDS.2522 and Petrimonas_sp002356435.CDS.2522_mRNA

10. L-Arabitol:NADP+ 1-oxidoreductase, EC 1.1.1.21
   NADP + L-Lyxitol ⇌ NADPH + H+ + L-Arabinose  (cytosol)
   Genes: Petrimonas_sp002356435.CDS.2615 and Petrimonas_sp002356435.CDS.2615_mRNA

11. L-lyxose aldose-ketose-isomerase, EC 5.3.1.-
   L-Lyxulose ⇌ L-Lyxose  (cytosol)
   Genes: Petrimonas_sp002356435.CDS.91

12. UTP:alpha-D-glucose-1-phosphate uridylyltransferase, EC 2.7.7.9
   UTP + Glucose-1-phosphate → PPi + UDP-glucose  (cytosol)

13. UDP-glucose:NAD+ 6-oxidoreductase, EC 1.1.1.22
   H2O + 2 NAD + UDP-glucose ⇌ 2 NADH + 3 H+ + UDPglucuronate  (cytosol)
   Genes: Petrimonas_sp002356435.CDS.2154 and Petrimonas_sp002356435.CDS.2154_mRNA

Genes: Petrimonas_sp002356435.CDS.2154, Petrimonas_sp002356435.CDS.2154_mRNA, Petrimonas_sp002356435.CDS.1604, Petrimonas_sp002356435.CDS.1604_mRNA, Petrimonas_sp002356435.CDS.930, Petrimonas_sp002356435.CDS.930_mRNA, Petrimonas_sp002356435.CDS.2325, Petrimonas_sp002356435.CDS.1603, Petrimonas_sp002356435.CDS.2522, Petrimonas_sp002356435.CDS.2522_mRNA, Petrimonas_sp002356435.CDS.93_mRNA, Petrimonas_sp002356435.CDS.93, Petrimonas_sp002356435.CDS.2506, Petrimonas_sp002356435.CDS.2506_mRNA, Petrimonas_sp002356435.CDS.2615, Petrimonas_sp002356435.CDS.2615_mRNA, Petrimonas_sp002356435.CDS.91

Subsystem: Pentose and glucuronate interconversions